A KEGG organism pathway
Organism: Marinobacter sp. CA1 (Prokaryotes > Bacteria > other Gammaproteobacteria > Marinobacter)
Genes are placed on KEGG's reference pathway by orthology. The organism may not use every step.
Only part of this genome's gene assignments is listed here.

[Reactions]
- Adenylyl-[sulfur-carrier protein] => Thiocarboxy-[sulfur-carrier protein]. [Enzyme]-S-sulfanylcysteine + Adenylyl-[sulfur-carrier protein] + Reduced acceptor <=> AMP + Thiocarboxy-[sulfur-carrier protein] + [Enzyme]-cysteine + Acceptor (R07461, EC 2.8.1.4). Catalysed by tRNA uracil 4-sulfurtransferase: thiI (J2887_18820).
- Aminoimidazole ribotide => 4-Amino-2-methyl-5-(phosphooxymethyl)pyrimidine. Aminoimidazole ribotide + S-Adenosyl-L-methionine <=> 4-Amino-2-methyl-5-(phosphooxymethyl)pyrimidine + 5'-Deoxyadenosine + L-Methionine + Formate + CO (R03472, EC 4.1.99.17). Catalysed by phosphomethylpyrimidine synthase: thiC (J2887_17355).
- Thiamin monophosphate => Thiamin diphosphate. ATP + Thiamin monophosphate <=> ADP + Thiamin diphosphate (R00617, EC 2.7.4.16). Catalysed by thiamine-monophosphate kinase: thiL (J2887_17115).
- Thiamin monophosphate => Thiamine. Thiamin monophosphate + H2O <=> Thiamine + Orthophosphate (R02135, EC 3.1.3.100). Catalysed by ribosome biogenesis GTPase / thiamine phosphate phosphatase: rsgA (J2887_06215), rsgA (J2887_07285).
- Thiamin diphosphate => Thiamin monophosphate. Thiamin diphosphate + H2O <=> Thiamin monophosphate + Orthophosphate (R00615, EC 3.6.1.-). Catalysed by ribosome biogenesis GTPase / thiamine phosphate phosphatase: rsgA.
- Thiamin diphosphate => Thiamin triphosphate. Thiamin diphosphate + ADP <=> Thiamin triphosphate + AMP (R11319, EC 2.7.4.3). Catalysed by adenylate kinase: adk (J2887_15775).
- D-Glyceraldehyde 3-phosphate + Pyruvate => 1-Deoxy-D-xylulose 5-phosphate. Pyruvate + D-Glyceraldehyde 3-phosphate <=> 1-Deoxy-D-xylulose 5-phosphate + CO2 (R05636, EC 2.2.1.7). Catalysed by 1-deoxy-D-xylulose-5-phosphate synthase: dxs (J2887_16700).

Name of this pathway: Thiamine metabolism - Marinobacter sp. CA1
KEGG pathway maca00730
Class: Metabolism > Metabolism of cofactors and vitamins
